Pathway: Cobalamin transport and metabolism - Flavobacterium sp. WV_118_3
KEGG pathway flr04980
Organism: Flavobacterium sp. WV_118_3 (Prokaryotes > Bacteria > Bacteroidota > Flavobacterium)
Genes are placed on KEGG's reference pathway by orthology. The organism may not use every step.
Only part of this genome's gene assignments is listed here.
Class: Organismal Systems > Digestive system

Interactions and regulation (reference wiring, genes placed by orthology)
Key: -> activation, -| inhibition, => induced expression, =| repressed expression, --- binding, -+- dissociation, ..> indirect effect, -/- lost interaction, ... state change.
Cobamide coenzyme --- meaB

Genes
metH (ABFU83_00220): 5-methyltetrahydrofolate--homocysteine methyltransferase [K00548; EC 2.1.1.13]
meaB (ABFU83_02220): GTPase [K07588; EC 3.6.5.-]
